iETEC_1333 (pascalaldo/bigg_models_data): Alanine and Aspartate Metabolism
Organism: an organism or community that the file does not name
9 reactions and 12 genes.
The model file names no subsystems; reactions are grouped by the subsystem or pathway that their identifiers have in BiGG, VMH, KEGG or MetaCyc, so a group may be only a fragment of its pathway.

1. alanine racemase (ALAR), EC 5.1.1.1
   L-Alanine ⇌ D-Alanine  (cytosol)
   Genes: ETEC_1294 or ETEC_4363

2. D-Amino acid dehydrogenase (DAAD), EC 1.4.99.1
   D-Alanine + Flavin adenine dinucleotide oxidized + H2O → Flavin adenine dinucleotide reduced + Ammonium + Pyruvate  (cytosol)
   Genes: ETEC_1293

3. L-alanine transaminase (ALATA_L), EC 2.6.1.2
   2-Oxoglutarate + L-Alanine ⇌ L-Glutamate + Pyruvate  (cytosol)
   Genes: ETEC_2425 or ETEC_2498

4. aspartate transaminase (ASPTA), EC 2.6.1.1
   2-Oxoglutarate + L-Aspartate ⇌ L-Glutamate + Oxaloacetate  (cytosol)
   Genes: ETEC_0996

5. L-asparaginase (ASNNpp), EC 3.5.1.1, 3.5.1.38, 3.5.5.4
   L-Asparagine + H2O → L-Aspartate + Ammonium  (periplasm)
   Genes: ETEC_3147

6. L-asparaginase (ASNN), EC 3.5.1.1, 3.5.1.38, 3.5.5.4
   L-Asparagine + H2O → L-Aspartate + Ammonium  (cytosol)
   Genes: ETEC_1799 or ETEC_0895

7. asparagine synthase (glutamine-hydrolysing) (ASNS1), EC 6.3.5.4
   L-Aspartate + ATP + L-Glutamine + H2O → AMP + L-Asparagine + L-Glutamate + H+ + Diphosphate  (cytosol)
   Genes: ETEC_0691

8. asparagine synthetase (ASNS2), EC 6.3.1.1, 6.3.5.4
   L-Aspartate + ATP + Ammonium → AMP + L-Asparagine + H+ + Diphosphate  (cytosol)
   Genes: ETEC_4035

9. L-aspartase (ASPT), EC 4.3.1.1
   L-Aspartate → Fumarate + Ammonium  (cytosol)
   Genes: ETEC_4486